Treponema_bryantii_NK4A124_[TrebryNK4A124_FD] (thh32/MiMiC2): 3-hydroxypropanoate/4-hydroxybutanate cycle
Organism: Treponema bryantii NK4A124
8 reactions and 5 genes.

reaction | equation | compartment | EC | gene rule | PMID
rxn00532_c0: 3-oxopropanoate:NADP+ oxidoreductase (CoA-malonylating) | CoA + NADP + 3-Oxopropanoate <=> H+ + NADPH + Malonyl-CoA | cytosol | 1.2.1.75 | scaffold00002_199958_198921 | -
rxn01355_c0: Propanoyl-CoA:carbon-dioxide ligase (ADP-forming) | ATP + H2CO3 + Propionyl-CoA => H+ + ADP + Phosphate + D-methylmalonyl-CoA | cytosol | 6.4.1.3 | scaffold00002_240246_238762 | -
rxn05321_c0: Acetyl-CoA carbon-dioxide ligase | Acetyl-CoA + carboxybiotin => Malonyl-CoA + BIOT | cytosol | 2.1.3.15 | scaffold00002_240246_238762 | -
rxn14157_c0: butanoyl-CoA:carbon-dioxide ligase (ADP-forming) | 4 H+ + ATP + H2CO3 + Butyryl-CoA => ADP + Phosphate + Ethylmalonyl-CoA | cytosol | 6.4.1.3 | scaffold00002_240246_238762 | -
rxn16139_c0: 4-hydroxybutyrate:CoA ligase (AMP-forming) | ATP + CoA + 4-Hydroxybutanoate => H+ + AMP + PPi + 4-Hydroxybutyryl-CoA | cytosol | 6.2.1.40 | scaffold00008_129241_127694 or scaffold00009_126757_125171 | -
rxn16140_c0: succinate-semialdehyde:NADP+ oxidoreductase (CoA-acylating) | H+ + NADPH + Succinyl-CoA <=> CoA + NADP + 4-Oxobutanoate | cytosol | 1.2.1.76 | scaffold00002_199955_198855 | -
rxn06672_c0: biotin-carboxyl-carrier-protein:carbon-dioxide ligase (ADP-forming) | ATP + H2CO3 + Holo-[carboxylase] => H+ + ADP + Phosphate + Carboxybiotin-carboxyl-carrier protein | cytosol | 6.3.4.14 | scaffold00002_240246_238762 | -
rxn06673_c0: Acetyl-CoA:carbon-dioxide ligase (ADP-forming) | Acetyl-CoA + Carboxybiotin-carboxyl-carrier protein => Malonyl-CoA + Holo-[carboxylase] | cytosol | 2.1.3.15 | scaffold00002_240246_238762 | -